# Cardiolipin Biosynthesis CL(18:2(9Z,12Z)/18:4(6Z,9Z,12Z,15Z)/18:2(9Z,12Z)/18:4(6Z,9Z,12Z,15Z)) (SMP0217846)

Organism: Homo sapiens
Category: Metabolite Pathway / Metabolic

## Description
Cardiolipin (CL) is an important component of the inner mitochondrial membrane where it constitutes about 20% of the total lipid composition. It is essential for the optimal function of numerous enzymes that are involved in mitochondrial energy metabolism (Wikipedia). Cardiolipin biosynthesis occurs mainly in the mitochondria, but there also exists an alternative synthesis route for CDP-diacylglycerol that takes place in the endoplasmic reticulum. This second route may supplement this pathway. All membrane-localized enzymes are coloured dark green in the image. First, dihydroxyacetone phosphate (or glycerone phosphate) from glycolysis is used by the cytosolic enzyme glycerol-3-phosphate dehydrogenase [NAD(+)] to synthesize sn-glycerol 3-phosphate. Second, the mitochondrial outer membrane enzyme glycerol-3-phosphate acyltransferase esterifies an acyl-group to the sn-1 position of sn-glycerol 3-phosphate to form 1-acyl-sn-glycerol 3-phosphate (lysophosphatidic acid or LPA). Third, the enzyme 1-acyl-sn-glycerol-3-phosphate acyltransferase converts LPA into phosphatidic acid (PA or 1,2-diacyl-sn-glycerol 3-phosphate) by esterifying an acyl-group to the sn-2 position of the glycerol backbone. PA is then transferred to the inner mitochondrial membrane to continue cardiolipin synthesis. Fourth, magnesium-dependent phosphatidate cytidylyltransferase catalyzes the conversion of PA into CDP-diacylglycerol. Fifth, CDP-diacylglycerol--glycerol-3-phosphate 3-phosphatidyltransferase synthesizes phosphatidylglycerophosphate (PGP). Sixth, phosphatidylglycerophosphatase and protein-tyrosine phosphatase dephosphorylates PGP to form phosphatidylglycerol (PG). Last, cardiolipin synthase catalyzes the synthesis of cardiolipin by transferring a phosphatidyl group from a second CDP-diacylglycerol to PG. It requires a divalent metal cation cofactor.

## References
PMID 16678169, PMID 21173190, PMID 22409430, PMID 18238778, PMID 16460752, PMID 24549054, PMID 7772607, PMID 14702039, PMID 17974005